One subsystem of Lactobacillus reuteri strain M27U15 (Tjmoutinho/Lactobacillus), a genome-scale metabolic model of Limosilactobacillus reuteri: 9 reactions and 8 genes.
The model file names no subsystems; reactions are grouped by the subsystem or pathway that their identifiers have in BiGG, VMH, KEGG or MetaCyc, so a group may be only a fragment of its pathway.

1. ATP:(R)-mevalonate 5-phosphotransferase, EC 2.7.1.36
   ATP + Mevalonic acid <=> ADP + H+ + 5-phosphomevalonate  (cytosol)
   Genes: 1598_._308_._peg_._1576 or 1598_._308_._peg_._1562

2. ATP:(R)-5-phosphomevalonate phosphotransferase, EC 2.7.4.2
   ATP + H+ + 5-phosphomevalonate <=> ADP + 5-diphosphomevalonate  (cytosol)
   Genes: 1598_._308_._peg_._1578

3. ATP:(R)-5-diphosphomevalonate carboxy-lyase (adding ATP; isopentenyl-diphosphate-forming), EC 4.1.1.33
   ATP + 5-diphosphomevalonate => ADP + Phosphate + CO2 + Isopentenyldiphosphate  (cytosol)
   Genes: 1598_._308_._peg_._1577

4. Isopentenyl-diphosphate delta3-delta2-isomerase, EC 5.3.3.2
   Isopentenyldiphosphate <=> DMAPP  (cytosol)
   Genes: 1598_._308_._peg_._1579

5. Dimethylallyl-diphosphate:isopentenyl-diphosphate, EC 2.5.1.1
   Isopentenyldiphosphate + DMAPP => PPi + H+ + Geranyldiphosphate  (cytosol)
   Genes: 1598_._308_._peg_._275

6. Geranyl-diphosphate:isopentenyl-diphosphate geranyltrans-transferase, EC 2.5.1.10
   Isopentenyldiphosphate + Geranyldiphosphate => PPi + H+ + Farnesyldiphosphate  (cytosol)
   Genes: 1598_._308_._peg_._275 or 1598_._308_._peg_._275

7. Undecaprenyl diphosphate synthase, EC 2.5.1.31
   8 Isopentenyldiphosphate + Farnesyldiphosphate <=> 8 PPi + 8 H+ + Bactoprenyl diphosphate  (cytosol)
   Genes: 1598_._308_._peg_._460

8. (2E,6E)-farnesyl-diphosphate:isopentenyl-diphosphate farnesyltranstransferase (adding 3 isopentenyl units), EC 2.5.1.83
   3 Isopentenyldiphosphate + Farnesyldiphosphate => 3 PPi + 3 H+ + all-trans-Hexaprenyl diphosphate  (cytosol)

9. (R)-Mevalonate:NAD+ oxidoreductase (CoA-acetylating), EC 1.1.1.88
   2 NAD + CoA + Mevalonic acid <=> 2 NADH + 2 H+ + HMG-CoA  (cytosol)
   Genes: 1598_._308_._peg_._1063

Genes: 1598_._308_._peg_._1579, 1598_._308_._peg_._1577, 1598_._308_._peg_._1576, 1598_._308_._peg_._1562, 1598_._308_._peg_._1063, 1598_._308_._peg_._275, 1598_._308_._peg_._1578, 1598_._308_._peg_._460

Subsystem: Terpenoid backbone biosynthesis